bin1 (pavan-kumar-s/community_modelling): CMP-8-amino-3,8-dideoxy-D-manno-octulosonate biosynthesis
Organism: an organism or community that the file does not name
3 reactions and 4 genes.

1. D-arabinose-5-phosphate aldose-ketose-isomerase, EC 5.3.1.13
   D-Arabinose5-phosphate <-> D-Ribulose5-phosphate  (cytosol)
   Genes: NODE_2_723636_724550 or NODE_2_108735_109661

2. phosphoenolpyruvate:D-arabinose-5-phosphate C-(1-carboxyvinyl)transferase (phosphate-hydrolysing, 2-carboxy-2-oxoethyl-forming), EC 2.5.1.55, 4.1.2.16
   H2O + Phosphoenolpyruvate + D-Arabinose5-phosphate -> Phosphate + 3-Deoxy-D-manno-octulosonate8-phosphate  (cytosol)
   Genes: NODE_22_29673_28825

3. 3-Deoxy-D-manno-octulosonate-8-phosphate 8-phosphohydrolase, EC 3.1.3.45
   H2O + 3-Deoxy-D-manno-octulosonate8-phosphate -> Phosphate + KDO  (cytosol)
   Genes: NODE_2_724589_725152